Pseudomonas_aeruginosa_F22031_SEED_model (liaochen1988/Source_code_for_Pseudomonas_Metabolomics_Paper): One carbon pool by folate
Organism: Pseudomonas aeruginosa
10 reactions and 7 genes.
The model file names no subsystems; reactions are grouped by the subsystem or pathway that their identifiers have in BiGG, VMH, KEGG or MetaCyc, so a group may be only a fragment of its pathway.

reaction | equation | compartment | EC | gene rule | PMID
5-methyltetrahydrofolate:NADP+ oxidoreductase | NADP + 5-Methyltetrahydrofolate <=> NADPH + H+ + 5-10-Methylenetetrahydrofolate | cytosol_0 | 1.5.1.20 | fig|287.6613.peg.457 | -
5,10-methylenetetrahydrofolate:NADP+ oxidoreductase | NADP + 5-10-Methylenetetrahydrofolate <=> NADPH + 5-10-Methenyltetrahydrofolate | cytosol_0 | 1.5.1.5 | fig|287.6613.peg.3486 and fig|287.6613.peg.3486 | -
5,10-Methenyltetrahydrofolate 5-hydrolase(decyclizing) | H2O + 5-10-Methenyltetrahydrofolate <=> H+ + 10-Formyltetrahydrofolate | cytosol_0 | 3.5.4.9 | fig|287.6613.peg.3486 and fig|287.6613.peg.3486 | -
rxn03005 | 2 H+ + Tetrahydrofolate + N-Formyl-GAR <=> H2O + 5-10-Methenyltetrahydrofolate + GAR | cytosol_0 | 2.1.2.2 | fig|287.6613.peg.4420 | -
S Aminomethyldihydrolipoylprotein 6S tetrahydrofolate aminomethyltransferase ammonia forming | H2O + 5-10-Methenyltetrahydrofolate <=> H+ + 5-Formyltetrahydrofolate | cytosol_0 | 2.1.2.10 | fig|287.6613.peg.4420 | -
5-Formyltetrahydrofolate:L-glutamate N-formiminotransferase | L-Glutamate + 5-Formyltetrahydrofolate <=> H+ + Tetrahydrofolate + N-Formyl-L-glutamate | cytosol_0 | 2.1.2.5 | fig|287.6613.peg.18 | -
5,6,7,8-Tetrahydrofolate:NADP+ oxidoreductase | NADP + Tetrahydrofolate <=> NADPH + H+ + Dihydrofolate | cytosol_0 | 1.5.1.3 | fig|287.6613.peg.1652 or fig|287.6613.peg.374 | -
Dihydrofolate:NADP+ oxidoreductase | NADP + Dihydrofolate <=> NADPH + H+ + Folate | cytosol_0 | 1.5.1.3 | fig|287.6613.peg.1652 or fig|287.6613.peg.374 | -
5-Formyltetrahydrofolate cyclo-ligase (ADP-forming) | ATP + 5-Formyltetrahydrofolate => ADP + Phosphate + 5-10-Methenyltetrahydrofolate | cytosol_0 | 6.3.3.2 | fig|287.6613.peg.5842 | -
5-methyltetrahydrofolate:NAD+ oxidoreductase | NAD + 5-Methyltetrahydrofolate <=> NADH + H+ + 5-10-Methylenetetrahydrofolate | cytosol_0 | 1.5.1.20 | fig|287.6613.peg.457 | -

Genes: fig|287.6613.peg.457, fig|287.6613.peg.3486, fig|287.6613.peg.18, fig|287.6613.peg.5842, fig|287.6613.peg.4420, fig|287.6613.peg.1652, fig|287.6613.peg.374